One subsystem of AGORA2 Escherichia coli O104 H4 str 11 4632 C1, a genome-scale metabolic model of Escherichia coli O104 H4 str 11 4632 C1, version 2.01: 20 reactions and 16 genes.

1. 1-deoxy-D-xylulose 5-phosphate synthase, EC 4.1.3.37
   Glyceraldehyde 3-phosphate + H+ + Pyruvate => CO2 + 1-deoxy-D-xylulose 5-phosphate  (cytosol)
   Genes: 1068617.3.2131.peg
   MetaNetX MNXR55306

2. 1-deoxy-D-xylulose reductoisomerase, reversible, EC 1.1.1.267
   1-deoxy-D-xylulose 5-phosphate + H+ + NADPH <=> 2-C-methyl-D-erythritol 4-phosphate + NADP+  (cytosol)
   Genes: EUKG_RS16365 or WP_000811923.1
   MetaNetX MNXR1818

3. 2-C-methyl-D-erythritol 4-phosphate cytidylyltransferase, EC 2.7.7.60
   2-C-methyl-D-erythritol 4-phosphate + CTP + H+ => 4-(cytidine 5-diphospho)-2-C-methyl-D-erythritol + Diphosphate  (cytosol)
   Genes: WP_000246138.1 or EUKG_RS01960
   MetaNetX MNXR69431

4. 4-(cytidine 5-diphospho)-2-C-methyl-D-erythritol kinase, EC 2.7.1.148
   4-(cytidine 5-diphospho)-2-C-methyl-D-erythritol + ATP => 2-phospho-4-(cytidine 5-diphospho)-2-C-methyl-D-erythritol + ADP + H+  (cytosol)
   Genes: EUKG_RS10470
   MetaNetX MNXR1102

5. 2-C-methyl-D-erythritol 2,4-cyclodiphosphate synthase, EC 4.6.1.12
   2-phospho-4-(cytidine 5-diphospho)-2-C-methyl-D-erythritol => 2-C-methyl-D-erythritol 2,4-cyclodiphosphate + CMP  (cytosol)
   Genes: EUKG_RS01965 or WP_001219242.1
   MetaNetX MNXR3474

6. 2C-methyl-D-erythritol 2,4 cyclodiphosphate dehydratase, EC 1.17.7.1
   2-C-methyl-D-erythritol 2,4-cyclodiphosphate + NADH => 1-hydroxy-2-methyl-2-(E)-butenyl 4-diphosphate + H2O + NAD+  (cytosol)
   Genes: EUKG_RS03005
   MetaNetX MNXR55700

7. 1-hydroxy-2-methyl-2-(E)-butenyl 4-diphosphate reductase (dmpp), EC 1.17.1.2
   1-hydroxy-2-methyl-2-(E)-butenyl 4-diphosphate + H+ + NADH => Dimethylallyl diphosphate + H2O + NAD+  (cytosol)
   Genes: WP_001166395.1 or EUKG_RS17055
   MetaNetX MNXR68731

8. Dimethylallyl-diphosphate:aspulvinone-E dimethylallyltransferase
   Aspulvinone E + 2 Dimethylallyl diphosphate <=> Aspulvinone H + 2 Diphosphate  (cytosol)
   Genes: EUKG_RS19110

9. 4-hydroxy-3-methylbut-2-enyl diphosphate reductase (NADP), reversible, EC 1.17.1.2
   1-hydroxy-2-methyl-2-(E)-butenyl 4-diphosphate + H+ + NADPH <=> Dimethylallyl diphosphate + H2O + NADP+  (cytosol)
   Genes: WP_001166395.1 or EUKG_RS17055
   MetaNetX MNXR71767

10. dimethylallyl-diphosphate:leachianone-G 2-dimethylallyltransferase
   Dimethylallyl diphosphate + Leachianone G <=> Diphosphate + Sophoraflavanone G  (cytosol)
   Genes: EUKG_RS18320

11. dimethylallyl-diphosphate:naringenin 8-dimethylallyltransferase
   Dimethylallyl diphosphate + Naringenin <=> Flavaprenin + Diphosphate  (cytosol)
   Genes: EUKG_RS19670

12. 1-hydroxy-2-methyl-2-(E)-butenyl 4-diphosphate reductase (ipdp), EC 1.17.1.2
   1-hydroxy-2-methyl-2-(E)-butenyl 4-diphosphate + H+ + NADH => H2O + Isopentenyl diphosphate + NAD+  (cytosol)
   Genes: EUKG_RS17055 or WP_001166395.1
   MetaNetX MNXR55660

13. geranylgeranyltranstransferase, EC 2.5.1.81
   2-trans,6-trans,10-trans-geranylgeranyl diphosphate(3-) + Isopentenyl diphosphate => all-trans-Pentaprenyl diphosphate + Diphosphate  (cytosol)
   Genes: EUKG_RS23730
   MetaNetX MNXR71442

14. trans-pentaprenyltranstransferase, EC 2.5.1.90
   Isopentenyl diphosphate + all-trans-Pentaprenyl diphosphate => all-trans-Hexaprenyl diphosphate + Diphosphate  (cytosol)
   Genes: EUKG_RS23730
   MetaNetX MNXR74519

15. trans-hexaprenyltranstransferase, EC 2.5.1.30
   all-trans-Hexaprenyl diphosphate + Isopentenyl diphosphate => all-trans-Heptaprenyl diphosphate + Diphosphate  (cytosol)
   Genes: EUKG_RS23730
   MetaNetX MNXR69238

16. all-trans-Heptaprenyltransferase, EC 2.5.1.90
   all-trans-Heptaprenyl diphosphate + Isopentenyl diphosphate => all-trans-Octaprenyl diphosphate + Diphosphate  (cytosol)
   Genes: EUKG_RS23730
   MetaNetX MNXR74518

17. prenyl transferase, EC 2.5.1.30
   Farnesyl diphosphate + 4 Isopentenyl diphosphate => all-trans-Heptaprenyl diphosphate + 4 Diphosphate  (cytosol)

18. isopentenyl-diphosphateNAD(P)+ oxidoreductase, EC 1.17.1.2
   1-hydroxy-2-methyl-2-(E)-butenyl 4-diphosphate + H+ + NADPH => H2O + Isopentenyl diphosphate + NADP+  (cytosol)
   Genes: EUKG_RS17055 or WP_001166395.1
   MetaNetX MNXR57060

19. S-prenyl-L-cysteine:oxygen oxidoreductase
   H2O + O2 + Prenyl-L-cysteine => L-cysteine + Hydrogen peroxide + Prenal  (cytosol)
   Genes: WP_001295196.1

20. solanesyl-diphosphate:4-hydroxybenzoate nonaprenyltransferase
   4-hydroxybenzoate + all-trans-Nonaprenyl diphosphate; solanesyl diphosphate <=> Nonaprenyl-4-hydroxybenzoate + Diphosphate  (cytosol)
   Genes: EUKG_RS19110

Subsystem: Terpenoid backbone biosynthesis